AGORA2 Enterococcus faecalis ATCC 27275: Vitamin B12 metabolism
Organism: Enterococcus faecalis ATCC 27275
12 reactions and 2 genes.

1. adenosylcobinamide amidohydrolase, EC 3.5.1.90
   adenosyl-cobyric acid + 1-Aminopropan-2-ol <=> Adenosyl cobinamide + H2O  (cytosol)
   Genes: WP_002358005.1
   MetaNetX MNXR81558

2. Adenosyl cobinamide kinase, EC 2.7.1.156
   Adenosyl cobinamide + ATP => Adenosyl cobinamide phosphate + ADP + H+  (cytosol)
   MetaNetX MNXR81559

3. Adenosyl cobinamide phosphate guanyltransferase, EC 2.7.1.156
   Adenosyl cobinamide phosphate + GTP + H+ => Adenosine-GDP-cobinamide + Diphosphate  (cytosol)
   MetaNetX MNXR356

4. Adenosylcobalamin 5-phosphate synthase, EC 3.1.3.73
   Adenosine-GDP-cobinamide + N1-(alpha-D-ribosyl)-5,6-dimethylbenzimidazole => Adenosylcobalamin + GMP + H+  (cytosol)
   MetaNetX MNXR81563

5. Cobinamide adenyltransferase, EC 2.5.1.17
   ATP + Cobinamide + H+ <=> Adenosyl cobinamide + triphosphate(5-)  (cytosol)
   MetaNetX MNXR81868

6. Oxygen Independent coproporphyrinogen-III oxidase, EC 1.3.99.22
   2 S-Adenosyl-L-methionine + Coproporphyrinogen III => 2 CO2 + 2 5-Deoxyadenosine + 2 L-methionine + Protoporphyrinogen IX  (cytosol)
   MetaNetX MNXR1273

7. protoporphyrinogen oxidase (anaerobic), EC 1.3.3.4
   3 Fumarate + Protoporphyrinogen IX => Protoporphyrin + 3 Succinate  (cytosol)
   MetaNetX MNXR69778

8. cob(I)yrinic acid a,c-diamide adenosyltransferase, EC 2.5.1.17
   ATP + Cob(I)yrinate a,c diamide + H+ => Adenosyl cobyrinate diamide + triphosphate(5-)  (cytosol)
   Genes: 1158675.3.1535_31.peg
   MetaNetX MNXR82082

9. alpha-ribazole 5-phosphate phosphatase, EC 3.1.3.-
   N1-(5-Phospho-alpha-D-ribosyl)-5,6-dimethylbenzimidazole + H2O => phosphate + N1-(alpha-D-ribosyl)-5,6-dimethylbenzimidazole  (cytosol)
   MetaNetX MNXR4671

10. uroporphyrinogen methyltransferase, EC 2.1.1.107
   2 S-Adenosyl-L-methionine + Uroporphyrinogen III => 2 S-Adenosyl-L-homocysteine + dihydrosirohydrochlorin + H+  (cytosol)
   MetaNetX MNXR5286

11. sirohydrochlorin dehydrogenase (NAD), EC 1.3.1.76, 2.1.1.107
   dihydrosirohydrochlorin + NAD+ => H+ + NADH + sirohydrochlorin  (cytosol)
   MetaNetX MNXR69898

12. sirohydrochlorin ferrochelatase, EC 2.1.1.107, 1.3.1.76, 4.99.1.4
   Fe2+ + sirohydrochlorin => 3 H+ + Siroheme  (cytosol)
   MetaNetX MNXR69900